AGORA2 Coprobacillus sp 3 3 56FAA: Pentose phosphate pathway
Organism: Coprobacillus sp 3 3 56FAA
14 reactions and 29 genes.

- ATP + 2-deoxy-D-ribose => 2-deoxy-D-ribose 5-phosphate(2-) + ADP + proton in the cytosol. Deoxyribokinase (EC 2.7.1.15), encoded by HMPREF1021_RS16000.
- 2-deoxy-D-ribose 5-phosphate(2-) <=> Acetaldehyde + Glyceraldehyde 3-phosphate in the cytosol. 2-Deoxy-D-ribose-5-phosphate acetaldehyde-lyase (EC 4.1.2.4), encoded by HMPREF1021_RS03280 or HMPREF1021_RS09535 or HMPREF1021_RS19720 or HMPREF1021_RS11555.
- Glyceraldehyde 3-phosphate + Sedoheptulose 7-phosphate <=> D-Erythrose 4-phosphate + D-Fructose 6-phosphate in the cytosol. Transaldolase (EC 2.2.1.2), encoded by HMPREF1021_RS19340 or HMPREF1021_RS01910 or HMPREF1021_RS01915.
- Sedoheptulose 1,7-bisphosphate <=> Dihydroxyacetone phosphate + D-Erythrose 4-phosphate in the cytosol. Sedoheptulose 1,7-bisphosphate D-glyceraldehyde-3-phosphate-lyase (EC 4.1.2.13), encoded by HMPREF1021_RS00910 or HMPREF1021_RS03630.
- D-Erythrose 4-phosphate + D-xylulose 5-phosphate(2-) <=> D-Fructose 6-phosphate + Glyceraldehyde 3-phosphate in the cytosol. Transketolase (EC 2.2.1.1), encoded by (HMPREF1021_RS18285 or HMPREF1021_RS01920) or HMPREF1021_RS11545 or HMPREF1021_RS11550.
- alpha-D-Ribose 5-phosphate + D-xylulose 5-phosphate(2-) <=> Glyceraldehyde 3-phosphate + Sedoheptulose 7-phosphate in the cytosol. Transketolase (EC 2.2.1.1), encoded by (HMPREF1021_RS01920 or HMPREF1021_RS18285) or HMPREF1021_RS11545 or HMPREF1021_RS11550.
- ATP + Sedoheptulose 7-phosphate => ADP + proton + Sedoheptulose 1,7-bisphosphate in the cytosol. ATPSedoheptulose 7-phosphate 1-phosphotransferase (EC 2.7.1.11), encoded by HMPREF1021_RS11535 or HMPREF1021_RS13770 or HMPREF1021_RS11335 or HMPREF1021_RS16620 or HMPREF1021_RS05085 or HMPREF1021_RS03730.
- 2-Deoxy-D-ribose 1-phosphate <=> 2-deoxy-D-ribose 5-phosphate(2-) in the cytosol. 2-Deoxy-D-Ribose 1-Phosphate 1, 5-Phosphomutase Ec:5.4.2.7, encoded by HMPREF1021_RS18410.
- 6-phospho-D-glucono-1,5-lactone + Water => 6-Phospho-D-gluconate + proton in the cytosol. 6-Phosphogluconolactonase (EC 3.1.1.31), encoded by HMPREF1021_RS15230 or HMPREF1021_RS13680.
- alpha-D-Ribose 1-phosphate <=> alpha-D-Ribose 5-phosphate in the cytosol. Phosphopentomutase (EC 5.4.2.-, 5.4.2.2, 5.4.2.7), encoded by HMPREF1021_RS18410.
- ATP + alpha-D-Ribose 5-phosphate <=> AMP + proton + 5-Phospho-alpha-D-ribose 1-diphosphate in the cytosol. Phosphoribosylpyrophosphate Synthetase (EC 2.7.6.1), encoded by HMPREF1021_RS00175.
- alpha-D-Ribose 5-phosphate <=> D-ribulose 5-phosphate(2-) in the cytosol. Ribose-5-Phosphate Isomerase (EC 5.3.1.6), encoded by HMPREF1021_RS12655.
- D-ribulose 5-phosphate(2-) <=> D-xylulose 5-phosphate(2-) in the cytosol. Ribulose 5-Phosphate 3-Epimerase (EC 5.1.3.1), encoded by HMPREF1021_RS04260 or HMPREF1021_RS10920 or HMPREF1021_RS18545 or HMPREF1021_RS03205.
- ATP + D-ribose => ADP + proton + alpha-D-Ribose 5-phosphate in the cytosol. Ribokinase (EC 2.7.1.15), encoded by HMPREF1021_RS16000.